# Cardiolipin Biosynthesis CL(i-14:0/i-21:0/i-21:0/23:0) (SMP0486682)

Organism: Homo sapiens
Category: Metabolite Pathway / Metabolic

## Description
Cardiolipin (CL) is an important component of the inner mitochondrial membrane where it constitutes about 20% of the total lipid composition. It is essential for the optimal function of numerous enzymes that are involved in mitochondrial energy metabolism (Wikipedia). Cardiolipin biosynthesis occurs mainly in the mitochondria, but there also exists an alternative synthesis route for CDP-diacylglycerol that takes place in the endoplasmic reticulum. This second route may supplement this pathway. All membrane-localized enzymes are coloured dark green in the image. First, dihydroxyacetone phosphate (or glycerone phosphate) from glycolysis is used by the cytosolic enzyme glycerol-3-phosphate dehydrogenase [NAD(+)] to synthesize sn-glycerol 3-phosphate. Second, the mitochondrial outer membrane enzyme glycerol-3-phosphate acyltransferase esterifies an acyl-group to the sn-1 position of sn-glycerol 3-phosphate to form 1-acyl-sn-glycerol 3-phosphate (lysophosphatidic acid or LPA). Third, the enzyme 1-acyl-sn-glycerol-3-phosphate acyltransferase converts LPA into phosphatidic acid (PA or 1,2-diacyl-sn-glycerol 3-phosphate) by esterifying an acyl-group to the sn-2 position of the glycerol backbone. PA is then transferred to the inner mitochondrial membrane to continue cardiolipin synthesis. Fourth, magnesium-dependent phosphatidate cytidylyltransferase catalyzes the conversion of PA into CDP-diacylglycerol. Fifth, CDP-diacylglycerol--glycerol-3-phosphate 3-phosphatidyltransferase synthesizes phosphatidylglycerophosphate (PGP). Sixth, phosphatidylglycerophosphatase and protein-tyrosine phosphatase dephosphorylates PGP to form phosphatidylglycerol (PG). Last, cardiolipin synthase catalyzes the synthesis of cardiolipin by transferring a phosphatidyl group from a second CDP-diacylglycerol to PG. It requires a divalent metal cation cofactor.

## Reactions among these elements
1. Dihydroxyacetone phosphate + NADH => Glycerol 3-phosphate + NAD; catalysed by Glycerol-3-phosphate dehydrogenase [NAD(+)], cytoplasmic (GPD1)
2. Isotetradecanoyl-CoA + Glycerol 3-phosphate => Coenzyme A + LysoPA(i-14:0/0:0); catalysed by Glycerol-3-phosphate acyltransferase (GPAM)

## Proteins
Glycerol-3-phosphate dehydrogenase [NAD(+)], cytoplasmic (GPD1, P21695); 1-Acyl-sn-glycerol-3-phosphate acyltransferase epsilon (AGPAT5, Q9NUQ2); Phosphatidate cytidylyltransferase 2 (CDS2, O95674); CDP-diacylglycerol--glycerol-3-phosphate 3-phosphatidyltransferase, mitochondrial (PGS1, Q32NB8); Phosphatidylglycerophosphatase and protein-tyrosine phosphatase 1 (PTPMT1, Q8WUK0); Cardiolipin synthase (CRLS1, Q9UJA2); Glycerol-3-phosphate acyltransferase

## Genes in the diagram
GPAM

## Metabolites
CDP-DG(i-14:0/i-21:0); Coenzyme A; Cytidine monophosphate; Cytidine triphosphate; Dihydroxyacetone phosphate; Glycerol 3-phosphate; Hydrogen Ion; Isoheneicosanoyl-CoA; Isotetradecanoyl-CoA; LysoPA(i-14:0/0:0); NAD; NADH; PG(16:0/16:0); Phosphate; Pyrophosphate; Water

## References
PMID 16678169, PMID 21173190, PMID 22409430, PMID 16460752, PMID 24549054, PMID 7772607, PMID 14702039, PMID 17974005